Transport reactions in Homo sapiens (part 11 of 22)
Subsystem of blankName (saracardoso/Metabolic_Models), a genome-scale metabolic model of Homo sapiens. It holds 4034 reactions and 586 genes.

1612. MAR04919
   CO2 [cytosol] <-> CO2 [extracellular]
   Evidence: PMID 3888072, 911815

1613. MAR04938
   3 Na+ [extracellular] + succinate [extracellular] -> 3 Na+ [cytosol] + succinate [cytosol]
   Genes: SLC13A3
   Evidence: PMID 12739168, 12915942 Closed in the default model.

1614. MAR04939
   2 Na+ [extracellular] + succinate [extracellular] -> 2 Na+ [cytosol] + succinate [cytosol]
   Genes: SLC13A2

1615. MAR04947
   UTP [cytosol] <-> UTP [extracellular]
   Evidence: PMID 179827, 9305892

1616. MAR04948
   acetaldehyde [cytosol] <-> acetaldehyde [extracellular]

1617. MAR04949
   urea [cytosol] -> urea [extracellular]
   Genes: AQP9 or SLC14A2 or SLC14A1
   Evidence: PMID 10505683, 10747366, 11546670, 12571750, 12856182, 8514890, 9124577 Closed in the default model.

1618. MAR08861
   H2O [cytosol] + urea [cytosol] <-> H2O [extracellular] + urea [extracellular]
   Genes: SLC14A2 or SLC14A1

1619. MAR04969
   nicotinamide [cytosol] <-> nicotinamide [extracellular]
   Evidence: PMID 17928533

1620. MAR04980
   thymine [cytosol] <-> thymine [extracellular]
   Genes: SLC29A2
   Evidence: PMID 12838422, 168203, 3728675, 8438778, 12006583, 14747464, 16595656, 17187757, 17279066, 6778226, 7479738, 7419607, 1260500

1621. MAR04985
   guanine [cytosol] -> guanine [extracellular]
   Genes: SLC29A2
   Evidence: PMID 12838422, 168203, 3728675, 8438778, 12006583, 14747464, 16595656, 17187757, 17279066, 6778226, 7479738, 7419607, 1260500 Closed in the default model.

1622. MAR04990
   H2S [cytosol] <-> H2S [extracellular]

1623. MAR04993
   pyridoxine [cytosol] <-> pyridoxine [extracellular]
   Evidence: PMID 14977409

1624. MAR04994
   spermidine [cytosol] <-> spermidine [extracellular]
   Genes: SLC22A1
   Evidence: PMID 1526979

1625. MAR04996
   glucosamine [extracellular] -> glucosamine [cytosol]
   Genes: SLC2A1 or SLC2A2 or SLC2A4
   Evidence: PMID 12750891

1626. MAR05000
   ethanol [cytosol] <-> ethanol [extracellular]

1627. MAR05002
   ribitol [cytosol] <-> ribitol [extracellular]
   Evidence: PMID 15234337

1628. MAR05005
   bilirubin [extracellular] + Na+ [extracellular] -> bilirubin [cytosol] + Na+ [cytosol]
   Genes: CP
   Evidence: PMID 11023036, 1554704, 18021224, 4553030, 8725559 Closed in the default model.

1629. MAR05009
   NO [cytosol] <-> NO [extracellular]

1630. MAR05010
   pyridoxamine [cytosol] <-> pyridoxamine [extracellular]
   Evidence: PMID 14977409

1631. MAR05011
   methylglyoxal [cytosol] <-> methylglyoxal [extracellular]

1632. MAR05020
   D-3-amino-isobutanoate [cytosol] -> D-3-amino-isobutanoate [extracellular]

1633. MAR05023
   NH4+ [cytosol] -> NH4+ [extracellular]
   Genes: RHAG Closed in the default model.

1634. MAR05198
   albumin [cytosol] -> albumin [extracellular]
   Evidence: PMID 15843442, 2396980, 3578517, 9160046 Closed in the default model.

1635. MAR05197
   albumin [extracellular] -> albumin [lysosome]
   Evidence: PMID 15843442, 2396980, 3578517, 9160046 Closed in the default model.

1636. MAR05200
   antichymotrypsin [cytosol] -> antichymotrypsin [extracellular] Closed in the default model.

1637. MAR05199
   antichymotrypsin [extracellular] -> antichymotrypsin [lysosome] Closed in the default model.

1638. MAR05202
   antitrypsin [cytosol] -> antitrypsin [extracellular]
   Evidence: PMID 12023832, 15843442, 2396980, 3578517, 7544533, 9160046 Closed in the default model.

1639. MAR05201
   antitrypsin [extracellular] -> antitrypsin [lysosome]
   Evidence: PMID 12023832, 15843442, 2396980, 3578517, 7544533, 9160046 Closed in the default model.

1640. MAR05206
   apoA1 [cytosol] <-> apoA1 [extracellular]
   Evidence: PMID 15976321, 16680030

1641. MAR05204
   apoA1 [extracellular] -> apoA1 [lysosome]
   Evidence: PMID 12006608 Closed in the default model.

1642. MAR05213
   fibrinogen [cytosol] -> fibrinogen [extracellular]
   Evidence: PMID 10766195, 11460506, 18676163, 2695254 Closed in the default model.

1643. MAR05212
   fibrinogen [extracellular] -> fibrinogen [lysosome]
   Evidence: PMID 10766195, 11460506, 18676163, 2695254 Closed in the default model.

1644. MAR05215
   haptoglobin [cytosol] -> haptoglobin [extracellular] Closed in the default model.

1645. MAR05214
   haptoglobin [extracellular] -> haptoglobin [lysosome] Closed in the default model.

1646. MAR05216
   plasminogen [cytosol] -> plasminogen [extracellular] Closed in the default model.

1647. MAR05217
   plasminogen [extracellular] -> plasminogen [lysosome] Closed in the default model.

1648. MAR05219
   prothrombin [cytosol] -> prothrombin [extracellular] Closed in the default model.

1649. MAR05218
   prothrombin [extracellular] -> prothrombin [lysosome] Closed in the default model.

1650. MAR05221
   MAM00186c [cytosol] -> MAM00186s [extracellular] Closed in the default model.

1651. MAR05220
   MAM00186s [extracellular] -> MAM00186l [lysosome] Closed in the default model.

1652. MAR05231
   LPL [cytosol] -> LPL [extracellular] Closed in the default model.

1653. MAR05232
   HDL remnant [extracellular] -> HDL remnant [lysosome] Closed in the default model.

1654. MAR05236
   HDL [endoplasmic reticulum] -> HDL [extracellular]

1655. MAR05237
   LDL remnant [extracellular] -> LDL remnant [lysosome]

1656. MAR05240
   LDL [endoplasmic reticulum] -> LDL [extracellular] Closed in the default model.

1657. MAR05246
   chylomicron remnant [extracellular] -> chylomicron remnant [lysosome]
   Genes: LDLR Closed in the default model.

1658. MAR05295, EC 3.6.3.9
   ATP [cytosol] + H2O [cytosol] + K+ [extracellular] + Na+ [cytosol] -> ADP [cytosol] + H+ [cytosol] + K+ [cytosol] + Na+ [extracellular] + Pi [cytosol]
   Genes: (ATP1B4 and FXYD2 and ATP1A1) or (ATP1A2 and ATP1B2 and FXYD2) or (ATP1A2 and ATP1B3 and FXYD2) or (ATP1B4 and ATP1A3 and FXYD2) or (ATP1A3 and FXYD2 and ATP1B1) or (ATP1A3 and ATP1B2 and FXYD2) or (ATP1B3 and ATP1A3 and FXYD2) or (ATP1B4 and ATP1A4 and FXYD2) or (ATP1A4 and FXYD2 and ATP1B1) or (ATP1B2 and ATP1A4 and FXYD2) or (ATP1B3 and ATP1A4 and FXYD2) or (FXYD2 and ATP1B1 and ATP1A1) or (ATP1B2 and FXYD2 and ATP1A1) or (ATP1B3 and FXYD2 and ATP1A1) or (ATP1A2 and ATP1B4 and FXYD2) or (ATP1A2 and FXYD2 and ATP1B1)
   Evidence: PMID 2835623, 6258180 Closed in the default model.

1659. MAR05296
   methanol [cytosol] <-> methanol [extracellular]

1660. MAR05303
   ATP [cytosol] <-> ATP [extracellular]
   Evidence: PMID 10913128, 11147574, 11557556, 12269403, 14613890, 15210701, 15958381, 17124168, 179827, 18697206, 3031070, 3244197, 9305892

1661. MAR05413
   H+ [extracellular] + Pi [extracellular] -> H+ [cytosol] + Pi [cytosol]
   Genes: SLC20A1 or SLC20A2 Closed in the default model.

1662. MAR05429
   ATP [cytosol] + H2O [cytosol] + 2 K+ [extracellular] + 3 Na+ [cytosol] -> ADP [cytosol] + H+ [cytosol] + 2 K+ [cytosol] + 3 Na+ [extracellular] + Pi [cytosol]
   Genes: (ATP1B4 and FXYD2 and ATP1A1) or (ATP1A2 and ATP1B2 and FXYD2) or (ATP1A2 and ATP1B3 and FXYD2) or (ATP1B4 and ATP1A3 and FXYD2) or (ATP1A3 and FXYD2 and ATP1B1) or (ATP1A3 and ATP1B2 and FXYD2) or (ATP1B3 and ATP1A3 and FXYD2) or (ATP1B4 and ATP1A4 and FXYD2) or (ATP1A4 and FXYD2 and ATP1B1) or (ATP1B2 and ATP1A4 and FXYD2) or (ATP1B3 and ATP1A4 and FXYD2) or (FXYD2 and ATP1B1 and ATP1A1) or (ATP1B2 and FXYD2 and ATP1A1) or (ATP1B3 and FXYD2 and ATP1A1) or (ATP1A2 and ATP1B4 and FXYD2) or (ATP1A2 and FXYD2 and ATP1B1) Closed in the default model.

1663. MAR05430
   H+ [cytosol] + Na+ [extracellular] -> H+ [extracellular] + Na+ [cytosol]
   Genes: SLC9A3 or SLC9A1 or SLC9A2 or SLC9A5 or SLC9A4 or SLC9A9 Closed in the default model.

1664. MAR05433
   K+ [cytosol] -> K+ [extracellular]
   Genes: (ABCC8 and KCNJ8) or (ABCC9 and KCNJ8) or (ABCC8 and KCNJ11) or (ABCC9 and KCNJ11) Closed in the default model.

1665. MAR05435
   2 Na+ [extracellular] + taurolithocholate [extracellular] -> 2 Na+ [cytosol] + taurolithocholate [cytosol]
   Genes: SLC10A1 or SLC10A2
   Evidence: PMID 11076396, 11819755, 17404808, 6384004 Closed in the default model.

1666. MAR05436
   glycolithocholate [extracellular] + 2 Na+ [extracellular] -> glycolithocholate [cytosol] + 2 Na+ [cytosol]
   Genes: SLC10A1 or SLC10A2
   Evidence: PMID 11076396, 11819755, 17404808, 6384004 Closed in the default model.

1667. MAR05437
   2 Na+ [extracellular] + tauroursodeoxycholate [extracellular] -> 2 Na+ [cytosol] + tauroursodeoxycholate [cytosol]
   Genes: SLC10A1 or SLC10A2
   Evidence: PMID 11076396, 11819755, 17404808, 6384004 Closed in the default model.

1668. MAR05438
   glycoursodeoxycholate [extracellular] + 2 Na+ [extracellular] -> glycoursodeoxycholate [cytosol] + 2 Na+ [cytosol]
   Genes: SLC10A1 or SLC10A2
   Evidence: PMID 11076396, 11819755, 17404808, 6384004 Closed in the default model.

1669. MAR05440
   bilirubin [extracellular] -> bilirubin [cytosol]
   Evidence: PMID 12883891, 12856180, 11023036, 1554704, 18021224, 4553030, 793184, 8725559, 8781017, 12739169 Closed in the default model.

1670. MAR05993
   citrate [extracellular] + H+ [extracellular] -> citrate [cytosol] + H+ [cytosol] Closed in the default model.

1671. MAR05994
   citrate [extracellular] + Na+ [extracellular] -> citrate [cytosol] + Na+ [cytosol]
   Genes: SLC13A2 or SLC13A5 Closed in the default model.

1672. MAR05995
   citrate [extracellular] + 2 Na+ [extracellular] -> citrate [cytosol] + 2 Na+ [cytosol]
   Genes: SLC13A2 Closed in the default model.

1673. MAR05996
   citrate [extracellular] + 3 Na+ [extracellular] -> citrate [cytosol] + 3 Na+ [cytosol]
   Genes: SLC7A6 or SLC13A3
   Evidence: PMID 12739168, 12915942

1674. MAR05997
   citrate [extracellular] + 4 Na+ [extracellular] -> citrate [cytosol] + 4 Na+ [cytosol]
   Genes: SLC13A5
   Evidence: PMID 12915942 Closed in the default model.

1675. MAR06057
   Na+ [extracellular] + Pi [extracellular] -> Na+ [cytosol] + Pi [cytosol]
   Genes: SLC17A1
   Evidence: PMID 12811560 Closed in the default model.

1676. MAR06247
   prostaglandin F2alpha [extracellular] -> prostaglandin F2alpha [cytosol]
   Genes: SLC22A2 or SLC22A3 or SLCO2A1 or SLC22A1
   Evidence: PMID 12883891, 12856180, 11023036, 1554704, 18021224, 4553030, 793184, 8725559, 8781017, 12739169

1677. MAR06252
   20-hydroxy-arachidonate [cytosol] -> 20-hydroxy-arachidonate [extracellular]
   Evidence: PMID 12883891, 12856180, 11023036, 1554704, 18021224, 4553030, 793184, 8725559, 8781017, 12739169 Closed in the default model.

1678. MAR06266
   prostaglandin D2 [extracellular] -> prostaglandin D2 [cytosol]
   Genes: SLCO2A1
   Evidence: PMID 12883891, 12856180, 11023036, 1554704, 18021224, 4553030, 793184, 8725559, 8781017, 12739169 Closed in the default model.

1679. MAR06406
   ATP [cytosol] + H2O [cytosol] + lipoic acid [extracellular] + 2 Na+ [extracellular] -> ADP [cytosol] + H+ [cytosol] + lipoic acid [cytosol] + 2 Na+ [cytosol] + Pi [cytosol]
   Genes: SLC5A6
   Evidence: PMID 16415531

1680. MAR06424
   alpha-tocotrienol [cytosol] <-> alpha-tocotrienol [extracellular]

1681. MAR06439
   gamma-tocotrienol [extracellular] -> gamma-tocotrienol [cytosol] Closed in the default model.

1682. MAR06440
   gamma-tocotrienol [cytosol] -> gamma-tocotrienol [endoplasmic reticulum] Closed in the default model.

1683. MAR06462
   gamma-tocopherol [cytosol] <-> gamma-tocopherol [extracellular]

1684. MAR06474
   alpha-tocopherol [cytosol] <-> alpha-tocopherol [extracellular]
   Genes: NPC1L1 and SCARB1

1685. MAR06512
   FAD [cytosol] <-> FAD [extracellular]
   Genes: MTREX or PHPT1 or MTMR1 or PLPP1 or TRNT1 or MTMR2 or SGPP1 or MTMR6 or PLPP2 or PLPP3 or SGPP2
   Evidence: PMID 14977409, 17466261

1686. MAR06516
   hydrogen-cyanide [cytosol] <-> hydrogen-cyanide [extracellular]

1687. MAR06628
   retinol [extracellular] -> retinol [cytosol]
   Genes: (RBP1 and STRA6 and RBP4) or (RBP2 and STRA6 and RBP4)

1688. MAR06629
   retinol [cytosol] <-> retinol [endoplasmic reticulum]

1689. MAR07109
   benzo[a]pyrene [extracellular] -> benzo[a]pyrene [cytosol] Closed in the default model.

1690. MAR07111
   naphthalene [extracellular] -> naphthalene [cytosol] Closed in the default model.

1691. MAR07113
   aflatoxin B1 [extracellular] -> aflatoxin B1 [cytosol] Closed in the default model.

1692. MAR07115
   trichloroethene [extracellular] -> trichloroethene [cytosol] Closed in the default model.

1693. MAR07117
   bromobenzene [extracellular] -> bromobenzene [cytosol] Closed in the default model.

1694. MAR07119
   7,12-dimethylbenz[a]anthracene [extracellular] -> 7,12-dimethylbenz[a]anthracene [cytosol] Closed in the default model.

1695. MAR07121
   4-(n-nitrosomethylamino)-1-(3-pyridyl)-1-butanone [extracellular] -> 4-(n-nitrosomethylamino)-1-(3-pyridyl)-1-butanone [cytosol] Closed in the default model.

1696. MAR07123
   1-nitronaphthalene [extracellular] -> 1-nitronaphthalene [cytosol] Closed in the default model.

1697. MAR07125
   1,1-dichloroethylene [extracellular] -> 1,1-dichloroethylene [cytosol] Closed in the default model.

1698. MAR07127
   1,2-dibromoethane [extracellular] -> 1,2-dibromoethane [cytosol] Closed in the default model.

1699. MAR07223
   heparan sulfate proteoglycan [Golgi apparatus] -> heparan sulfate proteoglycan [extracellular]

1700. MAR07224
   heparan sulfate proteoglycan [extracellular] -> heparan sulfate proteoglycan [lysosome]

1701. MAR07253
   xylitol [cytosol] <-> xylitol [extracellular]

1702. MAR07372
   keratan sulfate I [Golgi apparatus] -> keratan sulfate I [extracellular] Closed in the default model.

1703. MAR07374
   keratan sulfate I [extracellular] -> keratan sulfate I [lysosome]

1704. MAR07453
   keratan sulfate II (core 2-linked) [Golgi apparatus] -> keratan sulfate II (core 2-linked) [extracellular] Closed in the default model.

1705. MAR07454
   keratan sulfate II (core 2-linked) [extracellular] -> keratan sulfate II (core 2-linked) [lysosome]

1706. MAR07482
   keratan sulfate II (core 4-linked) [Golgi apparatus] -> keratan sulfate II (core 4-linked) [extracellular] Closed in the default model.

1707. MAR07483
   keratan sulfate II (core 4-linked) [extracellular] -> keratan sulfate II (core 4-linked) [lysosome]

1708. MAR07499
   chondroitin sulfate A (GalNAc4S-GlcA) proteoglycan [Golgi apparatus] -> chondroitin sulfate A (GalNAc4S-GlcA) proteoglycan [extracellular]
   Genes: SLC29A2 Closed in the default model.

1709. MAR07500
   chondroitin sulfate A (GalNAc4S-GlcA) proteoglycan [extracellular] -> chondroitin sulfate A (GalNAc4S-GlcA) proteoglycan [lysosome]

1710. MAR07511
   chondroitin sulfate B - dermatan sulfate (IdoA2S-GalNAc4S) proteoglycan [Golgi apparatus] -> chondroitin sulfate B - dermatan sulfate (IdoA2S-GalNAc4S) proteoglycan [extracellular] Closed in the default model.

1711. MAR07512
   chondroitin sulfate B - dermatan sulfate (IdoA2S-GalNAc4S) proteoglycan [extracellular] -> chondroitin sulfate B - dermatan sulfate (IdoA2S-GalNAc4S) proteoglycan [lysosome]

1712. MAR07523
   chondroitin sulfate C (GalNAc6S-GlcA) proteoglycan [Golgi apparatus] -> chondroitin sulfate C (GalNAc6S-GlcA) proteoglycan [extracellular] Closed in the default model.

1713. MAR07524
   chondroitin sulfate C (GalNAc6S-GlcA) proteoglycan [extracellular] -> chondroitin sulfate C (GalNAc6S-GlcA) proteoglycan [lysosome]

1714. MAR07539
   chondroitin sulfate D (GlcNAc6S-GlcA2S) proteoglycan [Golgi apparatus] -> chondroitin sulfate D (GlcNAc6S-GlcA2S) proteoglycan [extracellular] Closed in the default model.

1715. MAR07540
   chondroitin sulfate D (GlcNAc6S-GlcA2S) proteoglycan [extracellular] -> chondroitin sulfate D (GlcNAc6S-GlcA2S) proteoglycan [lysosome]

1716. MAR07555
   chondroitin sulfate E (GalNAc4,6diS-GlcA) proteoglycan [Golgi apparatus] -> chondroitin sulfate E (GalNAc4,6diS-GlcA) proteoglycan [extracellular] Closed in the default model.

1717. MAR07556
   chondroitin sulfate E (GalNAc4,6diS-GlcA) proteoglycan [extracellular] -> chondroitin sulfate E (GalNAc4,6diS-GlcA) proteoglycan [lysosome]

1718. MAR07579
   PA6 [Golgi apparatus] -> PA6 [extracellular] Closed in the default model.

1719. MAR07581
   PA6 [extracellular] -> PA6 [lysosome]

1720. MAR07583
   n2m2nmasn [Golgi apparatus] <-> n2m2nmasn [extracellular]

1721. MAR07584
   n2m2nmasn [extracellular] -> n2m2nmasn [lysosome] Closed in the default model.

1722. MAR07608
   2-acetyl-1-alkyl-sn-glycero-3-phosphocholine [cytosol] <-> 2-acetyl-1-alkyl-sn-glycero-3-phosphocholine [extracellular]

1723. MAR07609
   1-organyl-2-lyso-sn-glycero-3-phosphocholine [cytosol] -> 1-organyl-2-lyso-sn-glycero-3-phosphocholine [extracellular] Closed in the default model.

1724. MAR07634
   3 5-hydroxy-L-tryptophan [cytosol] + 2 ATP [cytosol] + 2 H2O [cytosol] -> 3 5-hydroxy-L-tryptophan [extracellular] + 2 ADP [cytosol] + 2 H+ [cytosol] + 2 Pi [cytosol]
   Genes: SLC18A1 or SLC18A2

1725. MAR07635
   3 adrenaline [cytosol] + 2 ATP [cytosol] + 2 H2O [cytosol] -> 2 ADP [cytosol] + 3 adrenaline [extracellular] + 2 H+ [cytosol] + 2 Pi [cytosol]
   Genes: SLC18A1 or SLC18A2

1726. MAR07679
   1-methylnicotinamide [cytosol] + ATP [cytosol] + H2O [cytosol] -> 1-methylnicotinamide [extracellular] + ADP [cytosol] + H+ [cytosol] + Pi [cytosol]

1727. MAR07680
   cys-gly [extracellular] + 2 H+ [extracellular] -> cys-gly [cytosol] + 2 H+ [cytosol]
   Genes: SLC15A1 or SLC15A2 Closed in the default model.

1728. MAR07690
   PNP [cytosol] -> PNP [extracellular] Closed in the default model.

1729. MAR07691
   ATP [cytosol] + cAMP [cytosol] + H2O [cytosol] -> ADP [cytosol] + cAMP [extracellular] + H+ [cytosol] + Pi [cytosol]
   Genes: ABCC5 or ABCC11 or ABCC4

1730. MAR07692
   ATP [cytosol] + cGMP [cytosol] + H2O [cytosol] -> ADP [cytosol] + cGMP [extracellular] + H+ [cytosol] + Pi [cytosol]
   Genes: ABCC5 or ABCC11 or ABCC4

1731. MAR07735
   heme [cytosol] <-> heme [extracellular]
   Genes: SLC46A1
   Evidence: PMID 17129779

1732. MAR07774
   NAD+ [cytosol] -> NAD+ [extracellular]

1733. MAR07781
   ADP [cytosol] -> ADP [extracellular]

1734. MAR07787
   CTP [cytosol] -> CTP [extracellular] Closed in the default model.

1735. MAR07798
   CO [cytosol] <-> CO [extracellular]

1736. MAR07896
   ethanolamine [cytosol] <-> ethanolamine [extracellular]

1737. MAR07898
   ITP [cytosol] -> ITP [extracellular] Closed in the default model.

1738. MAR07900
   dITP [cytosol] -> dITP [extracellular] Closed in the default model.

1739. MAR07903
   malonate [cytosol] -> malonate [extracellular] Closed in the default model.

1740. MAR07904
   Na+ [extracellular] + selenate [extracellular] -> Na+ [cytosol] + selenate [cytosol]
   Genes: SLC13A1

1741. MAR07905
   ADP-ribose [cytosol] -> ADP-ribose [extracellular]
   Genes: CD38 Closed in the default model.

1742. MAR07906
   dihydroneopterin [cytosol] -> dihydroneopterin [extracellular] Closed in the default model.

1743. MAR07961
   6beta-hydroxytestosterone [cytosol] -> 6beta-hydroxytestosterone [extracellular] Closed in the default model.

1744. MAR07964
   ATP [cytosol] + estrone-glucuronide [cytosol] + H2O [cytosol] -> ADP [cytosol] + estrone-glucuronide [extracellular] + H+ [cytosol] + Pi [cytosol]
   Genes: ABCC3 Closed in the default model.

1745. MAR07967
   androsterone-glucuronide [cytosol] + ATP [cytosol] + H2O [cytosol] -> ADP [cytosol] + androsterone-glucuronide [extracellular] + H+ [cytosol] + Pi [cytosol]
   Genes: ABCC1

1746. MAR07975
   5alpha-dihydrotestosterone-sulfate [cytosol] -> 5alpha-dihydrotestosterone-sulfate [extracellular] Closed in the default model.

1747. MAR07979
   testosterone sulfate [cytosol] -> testosterone sulfate [extracellular] Closed in the default model.

1748. MAR07982
   ATP [cytosol] + etiocholan-3alpha-ol-17-one 3-glucuronide [cytosol] + H2O [cytosol] -> ADP [cytosol] + etiocholan-3alpha-ol-17-one 3-glucuronide [extracellular] + H+ [cytosol] + Pi [cytosol]
   Genes: ABCC1

1749. MAR07986
   16-glucuronide-estriol [cytosol] + ATP [cytosol] + H2O [cytosol] -> 16-glucuronide-estriol [extracellular] + ADP [cytosol] + H+ [cytosol] + Pi [cytosol]
   Genes: ABCC1 Closed in the default model.

1750. MAR07990
   5alpha-dihydrotestosterone-glucuronide [cytosol] + ATP [cytosol] + H2O [cytosol] -> 5alpha-dihydrotestosterone-glucuronide [extracellular] + ADP [cytosol] + H+ [cytosol] + Pi [cytosol]
   Genes: ABCC1 Closed in the default model.

1751. MAR07994
   vitamin D2 [cytosol] <-> vitamin D2 [extracellular]

1752. MAR07997
   25-hydroxyvitamin D2 [cytosol] <-> 25-hydroxyvitamin D2 [extracellular]

1753. MAR08010
   calcidiol [cytosol] <-> calcidiol [extracellular]

1754. MAR08023
   [protein]-L-lysine [cytosol] -> [protein]-L-lysine [extracellular] Closed in the default model.

1755. Peptide (Lysine) Nuclear Transport via Diffusion (MAR01597), EC 3.1.4.17
   [protein]-L-lysine [extracellular] -> [protein]-L-lysine [nucleus] Closed in the default model.

1756. MAR08024
   [protein]-L-lysine [cytosol] <-> [protein]-L-lysine [nucleus]

1757. MAR08031
   debrisoquin [cytosol] <-> debrisoquin [extracellular]
   Genes: SLC22A2

1758. MAR08033
   4-hydroxy-debrisoquine [cytosol] <-> 4-hydroxy-debrisoquine [extracellular]

1759. MAR08035
   4-nitrocatechol [cytosol] -> 4-nitrocatechol [extracellular] Closed in the default model.

1760. MAR08039
   coumarin [cytosol] -> coumarin [extracellular] Closed in the default model.

1761. MAR08041
   umbelliferone [cytosol] -> umbelliferone [extracellular] Closed in the default model.

1762. MAR08042
   antipyrine [cytosol] -> antipyrine [extracellular] Closed in the default model.

1763. MAR08044
   edaravone [cytosol] -> edaravone [extracellular] Closed in the default model.

1764. MAR08045
   omeprazole [cytosol] <-> omeprazole [extracellular]

1765. MAR08047
   5-hydroxy-omeprazole [cytosol] <-> 5-hydroxy-omeprazole [extracellular]

1766. MAR08048
   paclitaxel [cytosol] -> paclitaxel [extracellular] Closed in the default model.

1767. MAR08050
   6-hydroxypaclitaxel [cytosol] -> 6-hydroxypaclitaxel [extracellular] Closed in the default model.

1768. MAR08051
   tolbutamide [cytosol] -> tolbutamide [extracellular] Closed in the default model.

1769. MAR08053
   4-hydroxy-tolbutamide [cytosol] -> 4-hydroxy-tolbutamide [extracellular] Closed in the default model.

1770. MAR08054
   nifedipine [cytosol] -> nifedipine [extracellular] Closed in the default model.

1771. MAR08056
   hydroxy-nifedipine [cytosol] -> hydroxy-nifedipine [extracellular] Closed in the default model.

1772. MAR08057
   ebastine [cytosol] -> ebastine [extracellular] Closed in the default model.

1773. MAR08061
   hydroxylated-ebastine [cytosol] -> hydroxylated-ebastine [extracellular] Closed in the default model.

1774. MAR08073
   deoxyribose [cytosol] -> deoxyribose [extracellular] Closed in the default model.

1775. MAR08079
   2-methylcitrate [cytosol] <-> 2-methylcitrate [extracellular]

1776. MAR08080
   3,4-dihydroxyphenylethyleneglycol [cytosol] <-> 3,4-dihydroxyphenylethyleneglycol [extracellular]

1777. MAR08095
   norepinephrine sulfate [cytosol] -> norepinephrine sulfate [extracellular]

1778. MAR08101
   4-nitrophenyl-sulfate [cytosol] -> 4-nitrophenyl-sulfate [extracellular] Closed in the default model.

1779. MAR08103
   4-pyridoxate [cytosol] + ATP [cytosol] + H2O [cytosol] -> 4-pyridoxate [extracellular] + ADP [cytosol] + H+ [cytosol] + Pi [cytosol]

1780. MAR08104
   5-alpha-dihydrotestosterone [cytosol] <-> 5-alpha-dihydrotestosterone [extracellular]

1781. MAR08154
   gal-glcnac-gal-globoside [cytosol] -> gal-glcnac-gal-globoside [extracellular] Closed in the default model.

1782. MAR08158
   sialyl(1,3)-sialyl(2,6)-galactosylgloboside [cytosol] -> sialyl(1,3)-sialyl(2,6)-galactosylgloboside [extracellular] Closed in the default model.

1783. MAR08161
   sialyl(2,3)-sialyl(2,6)-galactosylgloboside [cytosol] -> sialyl(2,3)-sialyl(2,6)-galactosylgloboside [extracellular] Closed in the default model.

1784. MAR08164
   disialylgalactosylgloboside [cytosol] -> disialylgalactosylgloboside [extracellular] Closed in the default model.

1785. MAR08214
   digalactosylceramidesulfate [cytosol] -> digalactosylceramidesulfate [extracellular] Closed in the default model.

1786. MAR08223
   fucosyl-galactosylgloboside [cytosol] -> fucosyl-galactosylgloboside [extracellular] Closed in the default model.

1787. MAR08225
   acetyl-CoA [cytosol] -> acetyl-CoA [Golgi apparatus]
   Genes: SLC33A1 Closed in the default model.

1788. MAR08229
   9-O-acetylated-GD3 [cytosol] <-> 9-O-acetylated-GD3 [extracellular]

1789. MAR08231
   9-O-acetylated-GT3 [cytosol] -> 9-O-acetylated-GT3 [extracellular] Closed in the default model.

1790. MAR08240
   sphinganine-1-phosphate [cytosol] <-> sphinganine-1-phosphate [extracellular]

1791. MAR08247
   sphingosylphosphorylcholine [cytosol] -> sphingosylphosphorylcholine [extracellular] Closed in the default model.

1792. MAR08253
   galgalgalthcrm heparan sulfate [cytosol] -> galgalgalthcrm heparan sulfate [extracellular] Closed in the default model.

1793. MAR08266
   fucacgalfucgalacglcgalgluside heparan sulfate [cytosol] -> fucacgalfucgalacglcgalgluside heparan sulfate [extracellular] Closed in the default model.

1794. MAR08270
   fucgalfucgalacglcgalgluside heparan sulfate [cytosol] -> fucgalfucgalacglcgalgluside heparan sulfate [extracellular] Closed in the default model.

1795. MAR08273
   glycolipid [cytosol] -> glycolipid [extracellular] Closed in the default model.

1796. MAR08283
   galfuc12gal14acglcgalgluside heparan sulfate [cytosol] -> galfuc12gal14acglcgalgluside heparan sulfate [extracellular] Closed in the default model.

1797. MAR08290
   type III A glycolipid [cytosol] -> type III A glycolipid [extracellular] Closed in the default model.

1798. MAR08297
   type IIIAb [cytosol] -> type IIIAb [extracellular] Closed in the default model.

1799. MAR08300
   galfucgalacglcgal14acglcgalgluside heparan sulfate [cytosol] -> galfucgalacglcgal14acglcgalgluside heparan sulfate [extracellular] Closed in the default model.

1800. MAR08304
   galgalfucfucgalacglcgalacglcgal14acglcgalgluside heparan sulfate [cytosol] -> galgalfucfucgalacglcgalacglcgal14acglcgalgluside heparan sulfate [extracellular] Closed in the default model.

1801. MAR08311
   fucfucfucgalacglc13galacglcgal14acglcgalgluside heparan sulfate [cytosol] -> fucfucfucgalacglc13galacglcgal14acglcgalgluside heparan sulfate [extracellular] Closed in the default model.

1802. MAR08313
   fucfuc132galacglcgal14acglcgalgluside heparan sulfate [cytosol] -> fucfuc132galacglcgal14acglcgalgluside heparan sulfate [extracellular] Closed in the default model.

1803. MAR08315
   fucfucfucgalacglcgal14acglcgalgluside heparan sulfate [cytosol] -> fucfucfucgalacglcgal14acglcgalgluside heparan sulfate [extracellular] Closed in the default model.

1804. MAR08321
   IV3Neu5Ac,III4Fuc-Lc4Cer [cytosol] -> IV3Neu5Ac,III4Fuc-Lc4Cer [extracellular] Closed in the default model.

1805. MAR08324
   lacto-N-fucopentaosyl-III-ceramide [cytosol] -> lacto-N-fucopentaosyl-III-ceramide [extracellular] Closed in the default model.

1806. MAR08329
   3,8-LD1 [cytosol] -> 3,8-LD1 [extracellular] Closed in the default model.

1807. MAR08336
   III3Fuc-nLc6Cer [cytosol] -> III3Fuc-nLc6Cer [extracellular] Closed in the default model.

1808. MAR08339
   VI3NeuAc-nLc6Cer [cytosol] -> VI3NeuAc-nLc6Cer [extracellular] Closed in the default model.

1809. MAR08340
   L-arabinose [cytosol] <-> L-arabinose [extracellular]

1810. MAR08343
   L-arabitol [cytosol] -> L-arabitol [extracellular]

1811. MAR08374
   chitin-component [cytosol] -> chitin-component [extracellular] Closed in the default model.

1812. MAR08408
   H2O2 [cytosol] <-> H2O2 [extracellular]

1813. MAR08420
   2,6-dimethylheptanoyl-carnitine [cytosol] <-> 2,6-dimethylheptanoyl-carnitine [extracellular]

1814. MAR08520
   1-alkyl-2-lysoglycerol-3-phosphocholine [cytosol] -> 1-alkyl-2-lysoglycerol-3-phosphocholine [extracellular] Closed in the default model.

1815. MAR08536
   tyramine-O-sulfate [cytosol] -> tyramine-O-sulfate [extracellular] Closed in the default model.

1816. MAR08567
   maltodecaose [cytosol] -> maltodecaose [extracellular] Closed in the default model.

1817. MAR08586
   maltose [cytosol] <-> maltose [extracellular]
   Genes: SLC2A3

1818. MAR08593
   androsterone [cytosol] <-> androsterone [extracellular]

1819. MAR08595
   limonene [cytosol] <-> limonene [extracellular]

1820. MAR08597
   (-)-trans-carveol [cytosol] <-> (-)-trans-carveol [extracellular]

1821. MAR08599
   perillyl alcohol [cytosol] -> perillyl alcohol [extracellular] Closed in the default model.

1822. MAR08600
   (+)-alpha-pinene [cytosol] -> (+)-alpha-pinene [extracellular] Closed in the default model.

1823. MAR08602
   alpha-pinene-oxide [cytosol] -> alpha-pinene-oxide [extracellular] Closed in the default model.

1824. MAR08612
   aquacob(III)alamin [extracellular] -> aquacob(III)alamin [cytosol]

1825. MAR08636
   cytosine [cytosol] <-> cytosine [extracellular]
   Genes: SLC29A2

1826. MAR08678
   cortisol [cytosol] <-> cortisol [extracellular]

1827. MAR08679
   corticosterone [cytosol] <-> corticosterone [extracellular]

1828. MAR08686
   3-mercaptolactate-cysteine-disulfide [cytosol] -> 3-mercaptolactate-cysteine-disulfide [extracellular] Closed in the default model.

1829. MAR08696
   beta-carotene [cytosol] <-> beta-carotene [extracellular]

1830. MAR08723
   dopamine-3-O-sulfate [cytosol] -> dopamine-3-O-sulfate [extracellular]

1831. MAR08732
   3 Na+ [extracellular] + selenate [extracellular] -> 3 Na+ [cytosol] + selenate [cytosol]
   Genes: SLC13A1 Closed in the default model.

1832. MAR08760
   D-tagatose [extracellular] -> D-tagatose [cytosol] Closed in the default model.

1833. MAR08797
   phenylacetylglutamine [cytosol] <-> phenylacetylglutamine [extracellular]

1834. MAR08846
   dehydroascorbic acid [cytosol] <-> dehydroascorbic acid [extracellular]
   Genes: SLC2A3 or SLC2A1 or SLC2A4

1835. MAR08849
   3,5,3-triiodothyronine-4-sulfate [cytosol] -> 3,5,3-triiodothyronine-4-sulfate [extracellular] Closed in the default model.

1836. MAR08850
   ATP [cytosol] + H2O [cytosol] + testosterone glucuronide [cytosol] -> ADP [cytosol] + H+ [cytosol] + Pi [cytosol] + testosterone glucuronide [extracellular]
   Genes: ABCC1 Closed in the default model.

1837. MAR08852
   testosterone [cytosol] <-> testosterone [extracellular]

1838. MAR08853
   3 Na+ [extracellular] + thiosulfate [extracellular] -> 3 Na+ [cytosol] + thiosulfate [cytosol]
   Genes: SLC13A1 Closed in the default model.

1839. MAR08854
   thromboxane A2 [cytosol] <-> thromboxane A2 [extracellular]

1840. MAR08863
   12-hydroxydodecanoic acid [cytosol] <-> 12-hydroxydodecanoic acid [extracellular]

1841. MAR08864
   14-hydroxytetradecanoic acid [cytosol] -> 14-hydroxytetradecanoic acid [extracellular] Closed in the default model.

1842. MAR08865
   16-hydroxyhexadecanoic acid [cytosol] -> 16-hydroxyhexadecanoic acid [extracellular] Closed in the default model.

1843. MAR08866
   19-hydroxytestosterone [cytosol] -> 19-hydroxytestosterone [extracellular] Closed in the default model.

1844. MAR08869
   aflatoxin B1-exo-8,9-epoxide [cytosol] -> aflatoxin B1-exo-8,9-epoxide [extracellular] Closed in the default model.

1845. MAR08870
   estradiol-17beta [cytosol] <-> estradiol-17beta [extracellular]

1846. MAR08873
   IV3NeuAc,III3Fuc-nLc4Cer [cytosol] -> IV3NeuAc,III3Fuc-nLc4Cer [extracellular] Closed in the default model.

1847. MAR08878
   globoside [cytosol] <-> globoside [extracellular]

1848. MAR08881
   GD1beta [cytosol] -> GD1beta [extracellular] Closed in the default model.

1849. MAR08883
   GD1c [cytosol] <-> GD1c [extracellular]

1850. MAR08889
   betaine [extracellular] + 2 Na+ [extracellular] -> betaine [cytosol] + 2 Na+ [cytosol]
   Genes: SLC6A12 Closed in the default model.

1851. MAR08892, EC 3.6.3.10
   ATP [cytosol] + H2O [cytosol] + K+ [extracellular] -> ADP [cytosol] + H+ [cytosol] + K+ [cytosol] + Pi [cytosol]
   Genes: (ATP4A and ATP4B) or (ATP12A and ATP4B) Closed in the default model.

1852. MAR08893
   glycerate [cytosol] -> glycerate [extracellular]

1853. MAR08896
   GP1calpha [cytosol] -> GP1calpha [extracellular] Closed in the default model.

1854. MAR08898
   GP1c [cytosol] -> GP1c [extracellular] Closed in the default model.

1855. MAR08899
   GQ1balpha [cytosol] <-> GQ1balpha [extracellular]

1856. MAR08901
   GQ1b [cytosol] <-> GQ1b [extracellular]

1857. MAR08903
   GT1a [cytosol] -> GT1a [extracellular] Closed in the default model.

1858. MAR08905
   4-hydroxy-17beta-estradiol [cytosol] -> 4-hydroxy-17beta-estradiol [extracellular] Closed in the default model.

1859. MAR08907
   4-hydroxyphenylacetate [cytosol] <-> 4-hydroxyphenylacetate [extracellular]

1860. MAR08913
   lactose [Golgi apparatus] -> lactose [cytosol] Closed in the default model.

1861. MAR08763
   lactose [cytosol] -> lactose [lysosome] Closed in the default model.

1862. MAR08925
   Na+ [extracellular] + NH3 [cytosol] -> Na+ [cytosol] + NH3 [extracellular]
   Genes: SLC9A3 or SLC9A1 or SLC9A2 Closed in the default model.

1863. MAR08927
   (1R,2S)-naphthalene 1,2-oxide [cytosol] -> (1R,2S)-naphthalene 1,2-oxide [extracellular] Closed in the default model.

1864. MAR08931
   progesterone [cytosol] <-> progesterone [extracellular]

1865. MAR09173
   XTP [cytosol] -> XTP [extracellular] Closed in the default model.

1866. MAR09175
   itaconate [cytosol] -> itaconate [extracellular] Closed in the default model.

1867. MAR09176
   estriol [cytosol] -> estriol [extracellular] Closed in the default model.

1868. MAR09182
   D-arginine [cytosol] <-> D-arginine [extracellular]

1869. MAR09183
   ADP-glucose [cytosol] -> ADP-glucose [extracellular] Closed in the default model.

1870. MAR09184
   ADP-mannose [cytosol] -> ADP-mannose [extracellular] Closed in the default model.

1871. MAR09185
   D-ribulose [cytosol] <-> D-ribulose [extracellular]

1872. MAR09187
   glucose-1,6-bisphosphate [cytosol] <-> glucose-1,6-bisphosphate [extracellular]

1873. MAR09188
   hyodeoxycholate [cytosol] -> hyodeoxycholate [extracellular] Closed in the default model.

1874. MAR09189
   glycodeoxycholate [cytosol] -> glycodeoxycholate [extracellular] Closed in the default model.

1875. MAR09192
   adrenaline [cytosol] -> adrenaline [extracellular]
   Genes: SLC22A2 or SLC29A4 or SLC22A1 Closed in the default model.

1876. MAR09193
   agmatine [cytosol] -> agmatine [extracellular]
   Genes: SLC22A2 Closed in the default model.

1877. MAR09608
   lipoic acid [extracellular] + 2 Na+ [extracellular] -> lipoic acid [cytosol] + 2 Na+ [cytosol]
   Genes: SLC5A6 Closed in the default model.

1878. MAR09610
   Na+ [extracellular] + succinate [extracellular] -> Na+ [cytosol] + succinate [cytosol]
   Genes: SLC13A2 Closed in the default model.

1879. MAR09618
   1-methylnicotinamide [cytosol] -> 1-methylnicotinamide [extracellular]
   Genes: SLC22A2 or SLC22A1 Closed in the default model.

1880. MAR09636
   L-iduronic acid [cytosol] -> L-iduronic acid [extracellular]

1881. MAR09638
   4-aminobutanal [cytosol] <-> 4-aminobutanal [extracellular]

1882. MAR09639
   alloxan [cytosol] -> alloxan [extracellular] Closed in the default model.

1883. MAR09641
   sphingosine [cytosol] <-> sphingosine [extracellular]

1884. MAR09642
   ADP-ribose-2-phosphate [cytosol] -> ADP-ribose-2-phosphate [extracellular] Closed in the default model.

1885. MAR09643
   G00040 [cytosol] -> G00040 [extracellular] Closed in the default model.

1886. MAR09644
   G00079 [cytosol] -> G00079 [extracellular] Closed in the default model.

1887. MAR09645
   G00082 [cytosol] <-> G00082 [extracellular]

1888. MAR09647
   V3(NeuAc)2-Gb5Cer [cytosol] -> V3(NeuAc)2-Gb5Cer [extracellular] Closed in the default model.

1889. MAR09651
   G00086 [cytosol] -> G00086 [extracellular] Closed in the default model.

1890. MAR09652
   homovanillate [cytosol] -> homovanillate [extracellular] Closed in the default model.

1891. MAR09656
   4-hydroxyretinoic acid [cytosol] -> 4-hydroxyretinoic acid [extracellular] Closed in the default model.

1892. MAR09657
   3-deoxy-D-glycero-D-galacto-2-nonulosonic acid [cytosol] <-> 3-deoxy-D-glycero-D-galacto-2-nonulosonic acid [extracellular]

1893. MAR09659
   eumelanin [cytosol] -> eumelanin [extracellular] Closed in the default model.

1894. MAR09720
   dolichol [cytosol] -> dolichol [extracellular] Closed in the default model.

1895. MAR09728
   glycogen [cytosol] <-> glycogen [extracellular]

1896. MAR04312
   D-glucitol [cytosol] <-> D-glucitol [extracellular]
   Genes: ARCN1 or COPE or COPA or COPB1 or COPG2 or COPG1 or COPB2

1897. MAR08430
   creatine-phosphate [mitochondria] -> creatine-phosphate [cytosol] Closed in the default model.

1898. Transport of Creatine Phosphate, Extracellular (Assumed Diffusion) (MAR09927)
   creatine-phosphate [cytosol] <-> creatine-phosphate [extracellular]